Degradation of aromatic compounds - Thermoplasma volcanium
KEGG pathway tvo01220
Organism: Thermoplasma volcanium (Prokaryotes > Archaea > Thermoplasmatota > Thermoplasma)
The steps and any description are KEGG's general ones. This genome's genes are matched to them by orthology.
Class: Pathway map

[Reactions]
- Phenol => 4-Hydroxybenzoate. 4-Hydroxybenzoate <=> Phenol + CO2 (R01238, EC 4.1.1.61). Catalysed by flavin prenyltransferase: TVG0450298.
